Generated by homology with MetaCyc database (JunGeng/Microbiota-D3): UDP-N-acetylmuramoyl-pentapeptide biosynthesis I (meso-diaminopimelate containing)
Organism: Coprococcus comes ATCC 27758
7 reactions and 7 genes.

reaction | equation | compartment | EC | gene rule | PMID
GLUTRACE-RXN: glutamate racemase | L-glutamate <-> D-glutamate | system | 5.1.1.3 | murI | -
UDP-NACMURALA-GLU-LIG-RXN: UDP-N-acetylmuramoylalanine--D-glutamate ligase;UDP-N-acetylmuramoyl-L-alaninemdashD-glutamate ligase | ATP + UDP-N-acetyl-alpha-D-muramoyl-L-alanine + D-glutamate -> ADP + H+ + phosphate + UDP-N-acetyl-alpha-D-muramoyl-L-alanyl-D-glutamate | system | 6.3.2.9 | murD | -
UDP-NACMURALGLDAPLIG-RXN: UDP-N-acetylmuramoyl-L-alanyl-D-glutamatemdash2,6-diaminopimelate ligase;UDP-N-acetylmuramoyl-L-alanyl-D-glutamate--2,6-diaminopimelate ligase | ATP + meso-diaminopimelate + UDP-N-acetyl-alpha-D-muramoyl-L-alanyl-D-glutamate -> ADP + H+ + phosphate + UDP-N-acetyl-alpha-D-muramoyl-L-alanyl-gamma-D-glutamyl-meso-2,6-diaminopimelate | system | 6.3.2.13 | NQ556_RS03990 | -
DALADALALIG-RXN: D-alanine-D-alanine ligase;D-alaninemdashD-alanine ligase;D-alanine--D-alanine ligase;D-alanine:D-alanine ligase | ATP + 2 D-alanine -> ADP + D-alanyl-D-alanine + H+ + phosphate | system | 6.3.2.4 | NQ556_RS11310 | -
UDPNACETYLGLUCOSAMENOLPYRTRANS-RXN: UDP-N-acetylglucosamine 1-carboxyvinyltransferase;UDP-N-acetylglucosamine enolpyruvyl transferase | phosphoenolpyruvate + UDP-N-acetyl-alpha-D-glucosamine -> phosphate + UDP-N-acetyl-alpha-D-glucosamine-enolpyruvate | system | 2.5.1.7 | NQ556_RS02010 | -
UDPNACETYLMURAMATEDEHYDROG-RXN: UDP-N-acetylenolpyruvylglucosamine reductase;UDP-N-acetylenolpyruvoylglucosamine reductase | NADPH + H+ + UDP-N-acetyl-alpha-D-glucosamine-enolpyruvate -> NADP+ + UDP-N-acetyl-alpha-D-muramate | system | 1.3.1.98 | murB | -
UDP-NACMUR-ALA-LIG-RXN: UDP-N-acetylmuramatemdashL-alanine ligase;UDP-N-acetylmuramate--L-alanine ligase;UDP-N-acetylmuramoyl--L-alanine ligase | ATP + L-alanine + UDP-N-acetyl-alpha-D-muramate -> ADP + UDP-N-acetyl-alpha-D-muramoyl-L-alanine + H+ + phosphate | system | 6.3.2.8 | murC | -

Genes: murI, NQ556_RS11310, murB, NQ556_RS02010, NQ556_RS03990, murD, murC